46256.0 (lanl/friendlyNets): L-methionine biosynthesis I
Organism: Weissella hellenica
3 reactions.
The model file names no subsystems; reactions are grouped by the subsystem or pathway that their identifiers have in BiGG, VMH, KEGG or MetaCyc, so a group may be only a fragment of its pathway.

1. rxn42332_c0
   (2R)-2-azaniumyl-4-{[(2R)-2-azaniumyl-2-carboxylatoethyl]sulfanyl}butanoate → Homocysteine + Dehydroalanine  (cytosol)

2. rxn41492_c0
   Dehydroalanine → 2-iminiopropanoate  (cytosol)

3. rxn44493_c0
   H2O + 2-iminiopropanoate → NH3 + Pyruvate  (cytosol)